Citric Acid Cycle in Acidobacterium capsulatum ATCC 51196
Subsystem of EMBL GEMs Acidobacterium capsulatum ATCC 51196, a genome-scale metabolic model of Acidobacterium capsulatum ATCC 51196. It holds 9 reactions and 7 genes.
The model file names no subsystems; reactions are grouped by the subsystem or pathway that their identifiers have in BiGG, VMH, KEGG or MetaCyc, so a group may be only a fragment of its pathway.

- Coenzyme A + S Succinyldihydrolipoamide => Succinyl-CoA + Dihydrolipoamide in the cytosol. Oxoglutarate dehydrogenase (dihydrolipoamide S-succinyltransferase) (EC 2.3.1.61), encoded by WP_015897443.1.
- ATP + Coenzyme A + Succinate <=> ADP + Phosphate + Succinyl-CoA in the cytosol. Succinyl-CoA synthetase (ADP-forming) (EC 6.2.1.5), encoded by WP_015897678.1 and WP_015897680.1.
- Fumarate + H2O <=> L-Malate in the cytosol. Fumarase (EC 4.2.1.2), no gene assigned.
- L-Malate + Nicotinamide adenine dinucleotide <=> H+ + Nicotinamide adenine dinucleotide - reduced + Oxaloacetate in the cytosol. Malate dehydrogenase (EC 1.1.1.37), encoded by WP_012680498.1.
- Acetyl-CoA + H2O + Oxaloacetate => Citrate + Coenzyme A + H+ in the cytosol. Citrate synthase (EC 2.3.3.3), encoded by WP_015896909.1.
- Citrate <=> Isocitrate in the cytosol. Aconitase (EC 4.2.1.3), encoded by WP_015897127.1.
- Cis-Aconitate + H2O <=> Isocitrate in the cytosol. Aconitase (half-reaction B, Isocitrate hydro-lyase) (EC 4.2.1.3), encoded by WP_015897127.1.
- Isocitrate + Nicotinamide adenine dinucleotide phosphate <=> 2-Oxoglutarate + CO2 + Nicotinamide adenine dinucleotide phosphate - reduced in the cytosol. Isocitrate dehydrogenase (NADP) (EC 1.1.1.42), encoded by WP_012680497.1.
- Citrate <=> Cis-Aconitate + H2O in the cytosol. Aconitase (half-reaction A, Citrate hydro-lyase) (EC 4.2.1.3), encoded by WP_015897127.1.

Genes: WP_015897127.1, WP_015897443.1, WP_015896909.1, WP_012680497.1, WP_012680498.1, WP_015897678.1, WP_015897680.1